One subsystem of 2420308.3 (emmamglass/PATHGENN), a genome-scale metabolic model of Streptococcus sp. FDAARGOS_520: 13 reactions and 11 genes.
The model file names no subsystems; reactions are grouped by the subsystem or pathway that their identifiers have in BiGG, VMH, KEGG or MetaCyc, so a group may be only a fragment of its pathway.
Gene identifiers with a prefix, such as sag:SAG0403, appear to be sequence matches in KEGG and can belong to other species.

- 5-Formyltetrahydrofolate + ATP -> ADP + Phosphate + 5-10-Methenyltetrahydrofolate in the cytosol. 5-Formyltetrahydrofolate Cyclo-Ligase (EC 6.3.3.2), encoded by sag:SAG0403 or rum:CK1_06990 or lcn:C270_04450.
- N-Formyl-GAR + 2 H+ + Tetrahydrofolate <-> 5-10-Methenyltetrahydrofolate + GAR + H2O in the cytosol. N2-Formyl-N1-(5-phospho-D-ribosyl)glycinamide formyltransferase (EC 2.1.2.2), encoded by sag:SAG0028.
- H+ + 10-Formyltetrahydrofolate <-> H2O + 5-10-Methenyltetrahydrofolate in the cytosol. Methenyltetrahydrofolate Cyclohydrolase (EC 3.5.4.9), encoded by sag:SAG0494.
- NADPH + 5-10-Methenyltetrahydrofolate <-> NADP + 5-10-Methylenetetrahydrofolate in the cytosol. Methylenetetrahydrofolate Dehydrogenase (Nadp+) (EC 1.5.1.5), encoded by sag:SAG0494.
- H+ + 5-Formyltetrahydrofolate -> H2O + 5-10-Methenyltetrahydrofolate in the cytosol. RXN-6321 (EC 2.1.2.10), encoded by led:BBK82_43710.
- L-Methionyl-tRNA + 10-Formyltetrahydrofolate <-> N-Formylmethionyl-tRNA + H+ + Tetrahydrofolate in the cytosol. 10-Formyltetrahydrofolate:L-methionyl-tRNA N-formyltransferase (EC 2.1.2.9), encoded by eat:EAT1b_2867 or sag:SAG0316 or ean:Eab7_1776.
- Folate + 2 NADPH + 2 H+ <-> 2 NADP + Tetrahydrofolate in the cytosol. 5,6,7,8-Tetrahydrofolate:Nadp+ Oxidoreductase (EC 1.5.1.3), encoded by sag:SAG1314.
- NADP + Tetrahydrofolate <-> NADPH + H+ + Dihydrofolate in the cytosol. 5,6,7,8-tetrahydrofolate:NADP+ oxidoreductase (EC 1.5.1.3), encoded by sag:SAG1314.
- NAD + Dihydrofolate <-> NADH + H+ + Folate in the cytosol. Dihydrofolate:NAD+ oxidoreductase (EC 1.5.1.3), encoded by sag:SAG1314.
- 2 NAD + Tetrahydrofolate <-> 2 NADH + 2 H+ + Folate in the cytosol. 5,6,7,8-Tetrahydrofolate:NAD+ oxidoreductase (EC 1.5.1.3), encoded by sag:SAG1314.
- NADP + Dihydrofolate <-> NADPH + H+ + Folate in the cytosol. Dihydrofolate:NADP+ oxidoreductase (EC 1.5.1.3), encoded by sag:SAG1314.
- NADH + H+ + Dihydrofolate <-> NAD + Tetrahydrofolate in the cytosol. 5,6,7,8-Tetrahydrofolate:NAD+ oxidoreductase (EC 1.5.1.3), encoded by sag:SAG1314.
- ATP + Formate + Tetrahydrofolate <-> ADP + Phosphate + 10-Formyltetrahydrofolate in the cytosol. Formate--Tetrahydrofolate Ligase (EC 6.3.4.3), encoded by sagm:BSA_11280.

Subsystem: One carbon pool by folate